Pyruvate metabolism in Corynebacterium minutissimum
Subsystem of 38301.0 (lanl/friendlyNets), a genome-scale metabolic model of Corynebacterium minutissimum. It holds 6 reactions and 7 genes.
The model file names no subsystems; reactions are grouped by the subsystem or pathway that their identifiers have in BiGG, VMH, KEGG or MetaCyc, so a group may be only a fragment of its pathway.

- FAD + L-Malate + H+ ⇌ Oxaloacetate + FADH2 in the cytosol. (S)-Malate:(acceptor) oxidoreductase (EC 1.1.5.4), encoded by SQH99635.1.
- Phosphate + Oxaloacetate + H+ ⇌ H2O + CO2 + Phosphoenolpyruvate in the cytosol. phosphate:oxaloacetate carboxy-lyase (adding phosphate;phosphoenolpyruvate-forming) (EC 4.1.1.31), encoded by SQI00705.1.
- Oxaloacetate + H+ → CO2 + Pyruvate in the cytosol. oxaloacetate carboxy-lyase (pyruvate-forming) (EC 1.1.1.38, 1.1.1.40, 4.1.1.112), encoded by SQI00084.1.
- 2 Cytochrome c3+ + L-Lactate ⇌ Pyruvate + 2 H+ + 2 Cytochrome c2+ in the cytosol. (S)-Lactate:ferricytochrome-c 2-oxidoreductase (EC 1.1.2.3), encoded by SQI00425.1.
- H2O + Acetylphosphate → Phosphate + Acetate + H+ in the cytosol. Acetyl phosphate phosphohydrolase (EC 3.6.1.7), encoded by SQH99550.1.
- Acetyl-CoA + Formate → CoA + Pyruvate in the cytosol. Acetyl-CoA:formate C-acetyltransferase (EC 2.3.1.54), encoded by SQH98810.1 or SQH98812.1.